One carbon pool by folate in Lactiplantibacillus plantarum
Subsystem of Lactobacillus plantarum strain Lp1610 (Tjmoutinho/Lactobacillus), a genome-scale metabolic model of Lactiplantibacillus plantarum. It holds 11 reactions and 7 genes.
The model file names no subsystems; reactions are grouped by the subsystem or pathway that their identifiers have in BiGG, VMH, KEGG or MetaCyc, so a group may be only a fragment of its pathway.

reaction | equation | compartment | EC | gene rule | PMID
rxn00910_c: 5-methyltetrahydrofolate:NADP+ oxidoreductase | NADP + 5-Methyltetrahydrofolate ⇌ NADPH + H+ + 5-10-Methylenetetrahydrofolate | cytosol | 1.5.1.20 | 1590_._180_._peg_._689 | -
rxn00907_c: 5,10-methylenetetrahydrofolate:NADP+ oxidoreductase | NADP + 5-10-Methylenetetrahydrofolate ⇌ NADPH + 5-10-Methenyltetrahydrofolate | cytosol | 1.5.1.5 | 1590_._180_._peg_._133 and 1590_._180_._peg_._133 | -
rxn01211_c: 5,10-Methenyltetrahydrofolate 5-hydrolase(decyclizing) | H2O + 5-10-Methenyltetrahydrofolate ⇌ H+ + 10-Formyltetrahydrofolate | cytosol | 3.5.4.9 | 1590_._180_._peg_._297 or (1590_._180_._peg_._133 and 1590_._180_._peg_._133) | -
rxn00690_c: Formate:tetrahydrofolate ligase (ADP-forming) | ATP + Formate + Tetrahydrofolate ⇌ ADP + Phosphate + 10-Formyltetrahydrofolate | cytosol | 6.3.4.3 | 1590_._180_._peg_._297 | -
rxn03005_c: rxn03005 | 2 H+ + Tetrahydrofolate + N-Formyl-GAR ⇌ H2O + 5-10-Methenyltetrahydrofolate + GAR | cytosol | 2.1.2.2 | 1590_._180_._peg_._2615 | -
rxn01652_c: S-Aminomethyldihydrolipoylprotein:(6S)-tetrahydrofolate aminomethyltransferase (ammonia-forming) | H2O + 5-10-Methenyltetrahydrofolate ⇌ H+ + 5-Formyltetrahydrofolate | cytosol | 2.1.2.10 | 1590_._180_._peg_._2615 | -
rxn02283_c: 5-Formyltetrahydrofolate:L-glutamate N-formiminotransferase | L-Glutamate + 5-Formyltetrahydrofolate ⇌ H+ + Tetrahydrofolate + N-Formyl-L-glutamate | cytosol | 2.1.2.5 | 1590_._180_._peg_._149 | -
rxn00686_c: 5,6,7,8-Tetrahydrofolate:NADP+ oxidoreductase | NADP + Tetrahydrofolate ⇌ NADPH + H+ + Dihydrofolate | cytosol | 1.5.1.3 | 1590_._180_._peg_._373 | -
rxn01602_c: Dihydrofolate:NADP+ oxidoreductase | NADP + Dihydrofolate ⇌ NADPH + H+ + Folate | cytosol | 1.5.1.3 | 1590_._180_._peg_._373 | -
rxn01653_c: 5-Formyltetrahydrofolate cyclo-ligase (ADP-forming) | ATP + 5-Formyltetrahydrofolate → ADP + Phosphate + 5-10-Methenyltetrahydrofolate | cytosol | 6.3.3.2 | 1590_._180_._peg_._106 | -
rxn04954_c: 5-methyltetrahydrofolate:NAD+ oxidoreductase | NAD + 5-Methyltetrahydrofolate ⇌ NADH + H+ + 5-10-Methylenetetrahydrofolate | cytosol | 1.5.1.20 | 1590_._180_._peg_._689 | -